Pathway: Degradation of flavonoids - Streptomyces sp. CA-256286
KEGG pathway stcz00946
Organism: Streptomyces sp. CA-256286 (Prokaryotes > Bacteria > Actinomycetota > Streptomyces)
Genes are placed on KEGG's reference pathway by orthology. The organism may not use every step.
Only part of this genome's gene assignments is listed here.
Class: Metabolism > Biosynthesis of other secondary metabolites

[Reactions]
  Daidzin => Daidzein. Daidzin + H2O <=> Daidzein + beta-D-Glucose (R13051, EC 3.2.1.21). Catalysed by beta-glucosidase: JHY03_02620; beta-glucosidase: JHY03_39100, JHY03_47230.
  Genistin => Genistein. Genistin + H2O <=> Genistein + beta-D-Glucose (R13052, EC 3.2.1.21). Catalysed by beta-glucosidase: JHY03_02620; beta-glucosidase: JHY03_39100, JHY03_47230.
  Isoquercitrin => Quercetin. Isoquercitrin + H2O <=> Quercetin + beta-D-Glucose (R13065, EC 3.2.1.21). Catalysed by beta-glucosidase: JHY03_02620; beta-glucosidase: JHY03_39100, JHY03_47230.
  Naringenin 7-O-beta-D-glucoside => Naringenin. Naringenin 7-O-beta-D-glucoside + H2O <=> Naringenin + beta-D-Glucose (R13081, EC 3.2.1.21). Catalysed by beta-glucosidase: JHY03_02620; beta-glucosidase: JHY03_39100, JHY03_47230.
